Cardiolipin Biosynthesis CL(14:0/22:5(4Z,7Z,10Z,13Z,16Z)/18:4(6Z,9Z,12Z,15Z)/18:0) (SMP0276925)

Organism: Mus musculus
Category: Metabolite Pathway / Metabolic

Summary
Cardiolipin (CL) is an important component of the inner mitochondrial membrane where it constitutes about 20% of the total lipid composition. It is essential for the optimal function of numerous enzymes that are involved in mitochondrial energy metabolism (Wikipedia). Cardiolipin biosynthesis occurs mainly in the mitochondria, but there also exists an alternative synthesis route for CDP-diacylglycerol that takes place in the endoplasmic reticulum. This second route may supplement this pathway. All membrane-localized enzymes are coloured dark green in the image. First, dihydroxyacetone phosphate (or glycerone phosphate) from glycolysis is used by the cytosolic enzyme glycerol-3-phosphate dehydrogenase [NAD(+)] to synthesize sn-glycerol 3-phosphate. Second, the mitochondrial outer membrane enzyme glycerol-3-phosphate acyltransferase esterifies an acyl-group to the sn-1 position of sn-glycerol 3-phosphate to form 1-acyl-sn-glycerol 3-phosphate (lysophosphatidic acid or LPA). Third, the enzyme 1-acyl-sn-glycerol-3-phosphate acyltransferase converts LPA into phosphatidic acid (PA or 1,2-diacyl-sn-glycerol 3-phosphate) by esterifying an acyl-group to the sn-2 position of the glycerol backbone. PA is then transferred to the inner mitochondrial membrane to continue cardiolipin synthesis. Fourth, magnesium-dependent phosphatidate cytidylyltransferase catalyzes the conversion of PA into CDP-diacylglycerol. Fifth, CDP-diacylglycerol--glycerol-3-phosphate 3-phosphatidyltransferase synthesizes phosphatidylglycerophosphate (PGP). Sixth, phosphatidylglycerophosphatase and protein-tyrosine phosphatase dephosphorylates PGP to form phosphatidylglycerol (PG). Last, cardiolipin synthase catalyzes the synthesis of cardiolipin by transferring a phosphatidyl group from a second CDP-diacylglycerol to PG. It requires a divalent metal cation cofactor.

References
PMID 3027100, PMID 3755721, PMID 3015943, PMID 1721057, PMID 16682971, PMID 16141072